Cardiolipin Biosynthesis CL(18:2(9Z,12Z)/16:1(9Z)/22:5(7Z,10Z,13Z,16Z,19Z)/16:0) (PW300582)

Organism: Mus musculus
Category: Metabolic
Propagated by homology from PW218874

Summary:
Cardiolipin (CL) is an important component of the inner mitochondrial membrane where it constitutes about 20% of the total lipid composition. It is essential for the optimal function of numerous enzymes that are involved in mitochondrial energy metabolism (Wikipedia). Cardiolipin biosynthesis occurs mainly in the mitochondria, but there also exists an alternative synthesis route for CDP-diacylglycerol that takes place in the endoplasmic reticulum. This second route may supplement this pathway. All membrane-localized enzymes are coloured dark green in the image. First, dihydroxyacetone phosphate (or glycerone phosphate) from glycolysis is used by the cytosolic enzyme glycerol-3-phosphate dehydrogenase [NAD(+)] to synthesize sn-glycerol 3-phosphate. Second, the mitochondrial outer membrane enzyme glycerol-3-phosphate acyltransferase esterifies an acyl-group to the sn-1 position of sn-glycerol 3-phosphate to form 1-acyl-sn-glycerol 3-phosphate (lysophosphatidic acid or LPA). Third, the enzyme 1-acyl-sn-glycerol-3-phosphate acyltransferase converts LPA into phosphatidic acid (PA or 1,2-diacyl-sn-glycerol 3-phosphate) by esterifying an acyl-group to the sn-2 position of the glycerol backbone. PA is then transferred to the inner mitochondrial membrane to continue cardiolipin synthesis. Fourth, magnesium-dependent phosphatidate cytidylyltransferase catalyzes the conversion of PA into CDP-diacylglycerol. Fifth, CDP-diacylglycerol--glycerol-3-phosphate 3-phosphatidyltransferase synthesizes phosphatidylglycerophosphate (PGP). Sixth, phosphatidylglycerophosphatase and protein-tyrosine phosphatase dephosphorylates PGP to form phosphatidylglycerol (PG). Last, cardiolipin synthase catalyzes the synthesis of cardiolipin by transferring a phosphatidyl group from a second CDP-diacylglycerol to PG. It requires a divalent metal cation cofactor.

Reactions among these elements:
1. Dihydroxyacetone phosphate + NADH => Glycerol 3-phosphate + NAD; enzyme: Glycerol-3-phosphate dehydrogenase [NAD(+)], cytoplasmic (Gpd1)
2. Linoleoyl-CoA + Glycerol 3-phosphate => Coenzyme A + LysoPA(18:2(9Z,12Z)/0:0); enzyme: Glycerol-3-phosphate acyltransferase (Gpam), glycerol-3-phosphate acyltransferase
3. LysoPA(18:2(9Z,12Z)/0:0) + Palmitoleyl-CoA => PA(18:2(9Z,12Z)/16:1(9Z)) + Coenzyme A; enzyme: 1-Acyl-sn-glycerol-3-phosphate acyltransferase epsilon (Agpat5)
4. Cytidine triphosphate + PA(18:2(9Z,12Z)/16:1(9Z)) => Pyrophosphate + CDP-DG(18:2(9Z,12Z)/16:1(9Z)); enzyme: Phosphatidate cytidylyltransferase 2 (Cds2)
5. CDP-DG(18:2(9Z,12Z)/16:1(9Z)) + Glycerol 3-phosphate => PGP(18:2(9Z,12Z)/16:1(9Z)) + Cytidine monophosphate; enzyme: CDP-diacylglycerol--glycerol-3-phosphate 3-phosphatidyltransferase, mitochondrial (Pgs1)

Proteins:
Glycerol-3-phosphate dehydrogenase [NAD(+)], cytoplasmic (Gpd1, P13707); Glycerol-3-phosphate dehydrogenase [NAD(+)], cytoplasmic (Gpd1, Q5DTS5); 1-Acyl-sn-glycerol-3-phosphate acyltransferase epsilon (Agpat5, Q9D1E8); 1-acyl-sn-glycerol-3-phosphate acyltransferase epsilon (Agpat5, Q8CGN6); Phosphatidate cytidylyltransferase 2 (Cds2, Q99L43); Phosphatidate cytidylyltransferase 2 (Cds2, Q6NSU1); CDP-diacylglycerol--glycerol-3-phosphate 3-phosphatidyltransferase, mitochondrial (Pgs1, Q8BHF7); CDP-diacylglycerol--glycerol-3-phosphate 3-phosphatidyltransferase, mitochondrial (Pgs1, Q8R4R7); Phosphatidylglycerophosphatase and protein-tyrosine phosphatase 1 (Ptpmt1, Q66GT5); Phosphatidylglycerophosphatase and protein-tyrosine phosphatase 1 (Ptpmt1, Q9D622); Glycerol-3-phosphate acyltransferase; Cardiolipin synthase

Genes in the diagram:
Gpam, Crls1

Metabolites:
CDP-DG(18:2(9Z,12Z)/16:1(9Z)); CDP-DG(22:5(7Z,10Z,13Z,16Z,19Z)/16:0); Coenzyme A; Cytidine monophosphate; Cytidine triphosphate; Dihydroxyacetone phosphate; Glycerol 3-phosphate; Hydrogen Ion; Linoleoyl-CoA; LysoPA(18:2(9Z,12Z)/0:0); NAD; NADH; PA(18:2(9Z,12Z)/16:1(9Z)); Palmitoleyl-CoA; PG(16:0/16:0); PGP(18:2(9Z,12Z)/16:1(9Z)); Phosphate; Pyrophosphate; Water